Reactions with no subsystem in Moraxella catarrhalis
Subsystem of 480.217 (emmamglass/ProbioticsAndWomensHealth), a genome-scale metabolic model of Moraxella catarrhalis. It holds 94 reactions and 78 genes.
Identifiers like lba:Lebu_0545 are KEGG genes, often of other species, which seem to stand in for this genome's matching genes.

1. Dihydrolipoamide Dehydrogenase, EC 1.8.1.4
   Dihydrolipoamide + NAD <=> Lipoamide + NADH + H+  (cytosol)
   Genes: lba:Lebu_0545 or mct:MCR_0073

2. 3-Methyl-2-Oxobutanoate:Lipoamide Oxidoreductase(Decarboxylating And Acceptor-2-Methylpropanoylating), EC 1.2.4.4
   H+ + 3-Methyl-2-oxobutanoate + Lipoamide => S-(2-Methylpropionyl)-dihydrolipoamide + CO2  (cytosol)
   Genes: vbs:EGM51_15505

3. 2-oxoisovalerate dehydrogenase, putative / 3-methyl-2-oxobutanoate dehydrogenase, putative / branched-chain alpha-keto acid dehydrogenase E1 alpha subunit, putative, EC 1.2.4.4
   2-Oxo-3-methylvalerate + H+ + Lipoamide <=> S-(2-Methylbutanoyl)-dihydrolipoamide + CO2  (cytosol)
   Genes: vbs:EGM51_15505

4. PYRUVATEDECARB-RXN, EC 1.2.4.1
   Pyruvate + H+ + Lipoamide => CO2 + S-Acetyldihydrolipoamide  (cytosol)
   Genes: mct:MCR_0892

5. ATP:adenylylsulfate 3'-phosphotransferase, EC 2.7.1.25
   Adenylylselenate + ATP <=> 3'-Phosphoadenylylselenate + ADP + H+  (cytosol)
   Genes: rbs:RHODOSMS8_02759 or sno:Snov_3279 or nja:NSJP_1464 or pla:Plav_3064

6. glutathione-disulfide reductase, EC 1.8.1.7
   NADH + H+ + Oxidized glutathione <=> NAD + 2 GSH  (cytosol)
   Genes: mcat:MC25239_00288

7. Nicotinate Nucleotide Pyrophosphate Phosphoribosyltransferase Carboxylating
   5 PRPP + 3 Quinolinate + H+ => 13 CO + 3 Nicotinate ribonucleotide + 6 PPi  (cytosol)
   Genes: mct:MCR_0791

8. N-Acetylmuramoyl-Ala amidohydrolase, EC 3.5.1.28
   N-Acetylmuramoyl-Ala + H2O <=> N-Acetyl-D-muramoate + L-Alanine  (cytosol)
   Genes: dku:Desku_3483 or pcr:Pcryo_0212 or sphn:BV902_07315 or pant:PSNIH1_03975 or yel:LC20_04806

9. Protein biosynthesis
   0.5 L-Alanine + 0.25 L-Arginine + 0.5 L-Asparagine + 0.5 L-Aspartate + 0.05 L-Cysteine + 0.25 L-Glutamine + 0.5 L-Glutamate + 0.5 Glycine + 0.05 L-Histidine + 0.5 L-Isoleucine + 0.5 L-Leucine + 0.5 L-Lysine + 0.25 L-Methionine + 0.5 L-Phenylalanine + 0.25 L-Proline + 0.5 L-Serine + 0.5 L-Threonine + 0.05 L-Tryptophan + 0.25 L-Tyrosine + 0.5 L-Valine + H2O + 20 ATP => Protein biosynthesis + 20 ADP + 20 Phosphate  (cytosol)

10. Biomass Reaction
   0.4 Protein biosynthesis + 0.15 RNA transcription + 0.05 DNA replication + 0.05 Lipid + 0.2 Cell Wall polymer + 0.2 Cofactor Pool + 20 H2O + 20 ATP => Biomass + 20 ADP + 20 Phosphate  (cytosol)

11. O3-Acetyl-L-serine acetate-lyase (adding hydrogen sulfide), EC 2.5.1.47, 2.5.1.49
   H2S2O3 + O-Acetyl-L-serine + trdrd <=> Acetate + H+ + Sulfite + L-Cysteine + trdox  (cytosol)
   Genes: pfla:Pflav_073950 or mct:MCR_1839 or awu:BEN71_17525

12. Citrate Oxaloacetate-Lyase (Forming Acetate From The Pro-S Carboxymethyl Group Of Citrate), EC 4.1.3.6
   Citrate <=> Acetate + Oxaloacetate  (cytosol)
   Genes: mct:MCR_0407

13. Hydrogen Sulfide Nadp Oxidoreductase
   3 H2O + NADP + H2S <=> NADPH + 5 H+ + Sulfite  (cytosol)
   Genes: mcs:DR90_778 or rpc:RPC_0660

14. [enzyme]-S-sulfanylcysteine:tRNA-uridine sulfurtransferase(ATP-hydrolysing), EC 2.8.1.4
   tRNA uridine + C15812 + ATP <=> tRNA containing s2U + C15811 + PPi + AMP  (cytosol)
   Genes: fph:Fphi_1863 or rrd:RradSPS_1358 or mbl:AAX09_03700

15. Methanol Hydrogen Peroxide Oxidoreductase, EC 1.11.1.21, 1.11.1.6, 1.11.1.7
   H2O2 + Methanol => Formaldehyde + 2 H2O  (cytosol)
   Genes: mcs:DR90_463

16. (S)-2-Acetolactate pyruvate-lyase (carboxylating), EC 2.2.1.6
   2-Hydroxyethyl-ThPP + Pyruvate <=> TPP + (2S)-2-hydroxy-2-methyl-3-oxobutanoate  (cytosol)
   Genes: rub:GBA63_11955 or mct:MCR_1547 or mcat:MC25239_01480

17. (S)-2-Aceto-2-hydroxybutanoate pyruvate-lyase (carboxylating), EC 2.2.1.6
   2-Oxobutyrate + 2-Hydroxyethyl-ThPP <=> TPP + 2-Aceto-2-hydroxybutanoate  (cytosol)
   Genes: rub:GBA63_11955 or mct:MCR_1547 or mcat:MC25239_01480

18. 2-Acetolactate pyruvate-lyase (carboxylating), EC 2.2.1.6
   Pyruvate + 2-Hydroxyethyl-ThPP <=> TPP + ALCTT  (cytosol)
   Genes: rub:GBA63_11955 or mct:MCR_1547 or mcat:MC25239_01480

19. tRNA-guanine:queuine tRNA-ribosyltransferase, EC 2.4.2.29
   Base Q + tRNA guanine <=> tRNA queuine + Guanine  (cytosol)
   Genes: psf:PSE_3210 or mcs:DR90_630

20. NADH:(quinone-acceptor) oxidoreductase, EC 1.6.5.2
   Vitamin K + NADH + H+ <=> Reduced Vitamin K + NAD  (cytosol)
   Genes: dat:HRM2_16600 or mcun:NCTC10297_01440 or esj:SJ05684_b55300 or mcat:MC25239_01453

21. L-Phenylalanine,Tetrahydrobiopterin:Oxygen Oxidoreductase(4-Hydroxylating), EC 1.14.16.1
   O2 + L-Phenylalanine + Tetrahydrobiopterin => L-Tyrosine + 4a-Hydroxytetrahydrobiopterin  (cytosol)
   Genes: mbl:AAX09_09315

22. 4a-hydroxytetrahydrobiopterin hydro-lyase, EC 4.2.1.96
   4a-Hydroxytetrahydrobiopterin <=> Dihydrobiopterin + H2O  (cytosol)
   Genes: deu:DBW_0097 or mct:MCR_1677

23. CTP:tRNA cytidylyltransferase, EC 2.7.7.72
   tRNA with a 3' cytidine + CTP <=> tRNA with a 3' CC + PPi + H+  (cytosol)
   Genes: tpz:Tph_c09560 or mct:MCR_0454

24. ATP:tRNA adenylyltransferase, EC 2.7.7.72
   tRNA with a 3' CC + ATP <=> tRNA with a 3' CCA end + PPi + H+  (cytosol)
   Genes: tpz:Tph_c09560 or mct:MCR_0454

25. (FeFe)-hydrogenase, EC 1.12.7.2, 1.12.99.-
   2 Reducedferredoxin + 2 H+ <=> 2 Oxidizedferredoxin + H2  (cytosol)
   Genes: atm:ANT_22050 or emi:Emin_1130

26. Phenylacetyl-CoA oxygenase/reductase
   O2 + Phenylacetyl-CoA + H2 <=> 1,2-Dihydroxy-1,2-dihydrophenylacetyl-CoA  (cytosol)

27. 1,2-Dihydroxy-1,2-dihydrophenylacetyl-CoA Hydratase/Isomerase/Ketothiolase complex
   1,2-Dihydroxy-1,2-dihydrophenylacetyl-CoA + 2 H2O + CoA <=> Acetyl-CoA + H+ + (3S)-3-Hydroxyadipyl-CoA + H2  (cytosol)

28. Acetyl-Coa Carboxylase (Biotin-Dependent), EC 6.4.1.2
   Carboxybiotin-carboxyl-carrier protein + Acetyl-CoA <=> Malonyl-CoA + Holo-[carboxylase]  (cytosol)
   Genes: mct:MCR_1424 or mct:MCR_1612

29. b-ketoacyl synthetase (n-C14:0)
   12 NADPH + Acetyl-CoA + 17 H+ + 6 Malonyl-CoA => Myristic acid + 5 H2O + 12 NADP + 7 CoA + 6 CO2  (cytosol)

30. Lysophospholipase L2 (2-acylglycerophosphotidate, n-C14:0), EC 3.1.1.5
   2-tetradecanoyl-sn-glycerol 3-phosphate + H2O <=> 2 H+ + Glycerol-3-phosphate + Myristic acid  (cytosol)

31. Lysophospholipase L2 (2-acylglycerophosphotidate, n-C16:0), EC 3.1.1.5
   2-hexadecanoyl-sn-glycerol 3-phosphate + H2O <=> 2 H+ + Glycerol-3-phosphate + Palmitate  (cytosol)

32. Lysophospholipase L1 (2-acylglycerophosphotidate, n-C18:0) (periplasm), EC 3.1.1.5
   1-octadecanoyl-sn-glycerol 3-phosphate + H2O <=> ocdca + H+ + Glycerol-3-phosphate  (cytosol)

33. Phosphatidylglycerol synthase (n-C14:0), EC 2.7.8.5
   Glycerol-3-phosphate + CDP-1,2-ditetradecanoylglycerol <=> CMP + Phosphatidylglycerophosphate ditetradecanoyl  (cytosol)

34. Lipid composition
   0.005 Phosphatidylglycerophosphate ditetradecanoyl + 0.005 Phosphatidylglycerophosphate dihexadecanoyl + 0.005 Phosphatidylglycerol dioctadecanoyl + 0.005 Diglucosyl-1,2 dipalmitoylglycerol + 0.005 Diglucosyl-1,2 dimyristoylglycerol + 0.005 Monoglucosyl-1,2 dipalmitoylglycerol + 0.005 Monoglucosyl-1,2 dimyristoylglycerol => Lipid  (cytosol)

35. Phosphatidylglycerol synthase (n-C16:0), EC 2.7.8.5
   Glycerol-3-phosphate + CDP-1,2-dihexadecanoylglycerol <=> CMP + Phosphatidylglycerophosphate dihexadecanoyl  (cytosol)

36. Phospholipase A2 (phosphatidate, n-C18:0) (periplasm), EC 3.1.1.4
   H2O + 1,2-dioctadecanoyl-sn-glycerol 3-phosphate <=> 2 H+ + ocdca + 1-octadecanoyl-sn-glycerol 3-phosphate  (cytosol)

37. Phospholipase A1 (phosphatidate, n-C16:0) (periplasm), EC 3.1.1.32
   H2O + 1,2-dihexadecanoyl-sn-glycerol 3-phosphate <=> H+ + Palmitate + 2-hexadecanoyl-sn-glycerol 3-phosphate  (cytosol)

38. Phospholipase A1 (phosphatidate, n-C14:0) (periplasm), EC 3.1.1.32
   H2O + 1,2-ditetradecanoyl-sn-glycerol 3-phosphate <=> H+ + Myristic acid + 2-tetradecanoyl-sn-glycerol 3-phosphate  (cytosol)

39. biotin carboxylase, EC 6.3.4.14
   ATP + H2CO3 + Holo-[carboxylase] <=> ADP + Phosphate + H+ + Carboxybiotin-carboxyl-carrier protein  (cytosol)
   Genes: mct:MCR_0840

40. Cofactor Pool
   0.005 Na+ + 0.005 Ca2+ + 0.005 K+ + 0.005 BIOT + 0.005 PAN + 0.005 Pyridoxol + 0.005 Folate + 0.005 Nicotinamide + 0.005 ABEE + 0.005 Riboflavin + 0.005 Thiamin + 0.005 Co2+ + 0.005 Mn2+ + 0.005 Mg + 0.005 Fe2+ + 0.005 Cl- + 0.005 Acetyl-CoA + 0.0005 CoA + 0.0005 FAD + 0.005 NAD + 0.005 NADH + 0.005 NADP + 0.005 NADPH + 0.005 ATP + 0.005 ADP + 0.5 Phosphate + 0.005 PPi + 0.005 GTP + 0.005 GDP => Cofactor Pool  (cytosol)

41. Fatty acid oxidation (n-C16:0)
   7 NADH + PPi + AMP + 8 Acetyl-CoA + 8 H+ + 7 FADH2 => 7 H2O + ATP + 7 NAD + 8 CoA + 7 FAD + Palmitate  (cytosol)

42. Fatty acid oxidation (octadecanoate)
   8 NADH + PPi + AMP + 9 Acetyl-CoA + 9 H+ + 8 FADH2 => 8 H2O + ATP + 8 NAD + 9 CoA + 8 FAD + ocdca  (cytosol)

43. rxn41598_c, EC 1.18.6.2
   40 H2O + 40 ATP + N2 + 12 Reduced-ferredoxins <=> 40 ADP + 40 Phosphate + 2 NH3 + 26 H+ + 3 H2 + 12 Oxidized-ferredoxins  (cytosol)

44. rxn41785_c, EC 1.17.1.11
   2 Oxidized-ferredoxins + NAD + 2 Formate <=> 2 Reduced-ferredoxins + NADH + 2 CO2 + H+  (cytosol)

45. Protein N6 Octanoyl Lysine Sulfur Sulfurtransferase
   2 S + S-Adenosyl-L-methionine + Protein N6-(octanoyl)lysine <=> 5'-Deoxyadenosine + Protein N6-(lipoyl)lysine + L-Methionine + H+  (cytosol)
   Genes: mcun:NCTC10297_00018

46. ATP:N-acetyl-D-glucosamine 1-phosphotransferase, EC 2.7.1.162
   ATP + N-Acetyl-beta-D-glucosamine <=> 2-acetamido-2-deoxy-1-O-phosphonato-alpha-D-glucopyranose + ADP + H+  (cytosol)
   Genes: mct:MCR_1111 or same:SAMCFNEI73_Ch0038 or sgn:SGRA_0649

47. 3'(2'),5'-BISPHOSPHATE-NUCLEOTIDASE-RXN, EC 3.1.3.7
   H2O + Adenosine 3-5-bisphosphate => Phosphate + AMP  (cytosol)
   Genes: dal:Dalk_2742 or mcat:MC25239_00333 or kst:KSMBR1_2007

48. Fructokinase, EC 2.7.1.1, 2.7.1.4
   ATP + D-Fructose <=> D-fructose-6-phosphate + ADP + H+  (cytosol)
   Genes: bme:BMEI1779

49. Aconitate Hydratase, Glyoxysome, EC 4.2.1.3
   Citrate <=> Isocitrate  (cytosol)
   Genes: hyf:DTO96_101282 or mcun:NCTC10297_00035 or nao:Y958_01255

50. dTDPglucose 4-epimerase, EC 5.1.3.2
   dTDPglucose <=> dTDP-galactose  (cytosol)
   Genes: mboi:DQF64_00725

51. Pled, EC 2.7.7.65
   2 GTP <=> cdiGMP + 2 PPi + 2 H+  (cytosol)
   Genes: fer:FNB15_15710 or gba:J421_2715 or rpod:E0E05_07375

52. Monocarboxylic acid amide amidohydrolase, EC 3.5.1.4
   Monocarboxylic acid amide + H2O <=> NH3 + Carboxylic acid  (cytosol)
   Genes: lagg:B0E33_10030

53. 4-Carboxy-2-oxo-3-hexenedioate delta2,delta4-2-oxo,delta3-isomerase, EC 5.3.3.10
   4-Carboxy-2-oxo-3-hexenedioate <=> 4-Carboxy-2-hydroxyhexa-2,4-dienedioate  (cytosol)
   Genes: moi:MOVS_01800

54. Udp Glucose Nad 6 Oxidoreductase
   H2O + NAD + UDP-glucose => UDPglucuronate + NADH + 4 H+  (cytosol)
   Genes: mct:MCR_1807

55. precorrin-6Y C5,15-methyltransferase (decarboxylating), EC 2.1.1.132
   Cobalt-precorrin 6B + 2 S-Adenosyl-L-methionine <=> Cobalt-precorrin 8 + CO2 + 2 S-Adenosyl-homocysteine + H+  (cytosol)
   Genes: syl:AWQ21_05135

56. S-adenosyl-L-methionine:tRNA 5-methylaminomethyl-2-thiouridinemethyltransferase, EC 2.1.1.61
   tRNA containing 5-aminomethyl-2-thiouridine + S-Adenosyl-L-methionine <=> tRNA containing 5-methylaminomethyl-2-thiouridylate + S-Adenosyl-homocysteine + H+  (cytosol)
   Genes: mcs:DR90_1005

57. 1.3.1.10-RXN, EC 1.3.1.104, 1.3.1.39
   Acyl-[acyl-carrier protein] + NADP <=> trans-2,3-Dehydroacyl-[acyl-carrier protein] + NADPH + H+  (cytosol)
   Genes: mct:MCR_1078

58. 4-(phosphonooxy)threonine:NAD oxidoreductase, EC 1.1.1.262
   NAD + 4-(Phosphonooxy)-threonine => NADH + CO2 + 3-Amino-2-oxopropyl phosphate  (cytosol)
   Genes: rhj:HZY79_12550 or mct:MCR_1033

59. Reduced-Riboflavin:Nad+ Oxidoreductase, EC 1.5.1.30, 1.5.1.41
   NADH + 2 H+ + Riboflavin <=> Reduced riboflavin + NAD  (cytosol)
   Genes: lje:BUE77_07795 or lje:BUE77_07800

60. Fadh2:Nad+ Oxidoreductase, EC 1.5.1.37
   NADH + FAD + H+ <=> NAD + FADH2  (cytosol)
   Genes: lje:BUE77_07795 or lje:BUE77_07800

61. Plastoquinol:oxidized-plastocyanin oxidoreductase, EC 1.10.9.1
   Plastoquinol-9 + 2 Oxidized plastocyanin <=> Plastoquinone A + 2 Reduced plastocyanin + 2 H+  (cytosol)
   Genes: gem:GM21_2851

62. Plastoquinol:oxidized-plastocyanin oxidoreductase, EC 1.10.9.1
   Plastoquinol-1 + 2 Oxidized plastocyanin <=> Plastoquinone-1 + 2 H+ + 2 Reduced plastocyanin  (cytosol)
   Genes: gem:GM21_2851

63. Se-Adenosylselenohomocysteine hydrolase, EC 3.3.1.1
   Se-Adenosylselenohomocysteine + H2O <=> Selenohomocysteine + Adenosine  (cytosol)
   Genes: mcun:NCTC10297_01352

64. (5-L-Glutamyl)-Peptide:Se-Methylselenocysteine 5-Glutamyltransferase, EC 2.3.2.2
   Se-Methylselenocysteine + (5-L-Glutamyl)-peptide <=> 5-L-Glutamyl-Se-methylselenocysteine + Peptide  (cytosol)
   Genes: nms:NMBM01240355_1028

65. gamma-glutamyltranspeptidase family protein, EC 2.3.2.2
   Leukotriene C4 + H2O <=> LTD4 + 2-Aminoglutaric acid  (cytosol)
   Genes: nms:NMBM01240355_1028

66. Gamma Glutamyl Beta Aminopropiononitrile Amidohydrolase
   2-Aminoglutaric acid + H+ + L-3-Cyanoalanine => gamma-Glutamyl-3-aminopropiononitrile + H2O + CO2  (cytosol)
   Genes: nms:NMBM01240355_1028

67. tRNA containing 5-carboxymethylaminomethyl-2-thiouridine:oxygenoxidoreductase, EC 1.5.3.-
   tRNA containing cnm5s2U + H2O + O2 <=> tRNA containing 5-aminomethyl-2-thiouridine + H2O2 + Glyoxalate  (cytosol)
   Genes: mcs:DR90_1005

68. ASPAROXO-RXN, EC 2.6.1.-
   Glyoxalate + L-Asparagine <=> Glycine + 2-Oxosuccinamate  (cytosol)

69. Histidinol dehydrogenase, EC 1.1.1.23
   H2O + 2 NAD + L-Histidinol <=> 2 NADH + 3 H+ + L-Histidine  (cytosol)
   Genes: mct:MCR_1746

70. Atp:L-Selenomethione S-Adenosyltransferase, EC 2.5.1.6
   H2O + ATP + Selenomethionine <=> Se-Adenosylselenomethionine + Phosphate + PPi + H+  (cytosol)
   Genes: mcun:NCTC10297_01795

71. diacylglycerol kinase (n-C16:0), EC 2.7.1.107
   1,2-Diacyl-sn-glycerol dihexadecanoyl + ATP <=> 1,2-dihexadecanoyl-sn-glycerol 3-phosphate + ADP  (cytosol)

72. CDP-Diacylglycerol pyrophostatase (n-C16:0), EC 3.6.1.26
   CDP-1,2-dihexadecanoylglycerol + H2O <=> CMP + H+ + 1,2-dihexadecanoyl-sn-glycerol 3-phosphate  (cytosol)

73. RNA transcription
   0.5 CTP + 0.5 UTP + 2 ATP + 0.5 GTP + H2O => RNA transcription + 2 ADP + 2 Phosphate + PPi  (cytosol)

74. Deoxycytidine kinase, EC 2.7.1.74
   ATP + Deoxycytidine => H+ + dCMP + dGDP  (cytosol)

75. Deoxycytidine kinase, EC 2.7.1.74
   dGTP + Deoxycytidine <=> ADP + H+ + dCMP  (cytosol)

76. CDP-Diacylglycerol pyrophostatase (n-C14:0), EC 3.6.1.26
   CDP-1,2-ditetradecanoylglycerol + H2O <=> 1,2-ditetradecanoyl-sn-glycerol 3-phosphate + CMP + H+  (cytosol)

77. diacylglycerol kinase (n-C14:0), EC 2.7.1.107
   1,2-Diacyl-sn-glycerol ditetradecanoyl + ATP <=> ADP + 1,2-ditetradecanoyl-sn-glycerol 3-phosphate  (cytosol)

78. Hydrogen selenide:NADP+ oxidoreductase, EC 1.8.1.2
   3 H2O + 3 NADPH + Selenide <=> 3 NADP + 10 H+ + Selenite  (cytosol)

79. Teichoic acid biosynthesis
   N-Acetyl-beta-D-mannosaminyl-1,4-N-acetyl-D- glucosaminyldiphosphoundecaprenol + CDPglycerol => Teichoic acid + CMP  (cytosol)

80. Gram positive cell wall biosynthesis
   1.5 generic peptidoglycan (mass) + 0.05 Teichoic acid => Cell Wall polymer  (cytosol)

81. Sodium Pump, EC 3.6.3.9, 7.2.2.l
   3 Na+ [extracellular] + H2O [extracellular] + ATP [cytosol] + 2 K+ [extracellular] <=> ADP [cytosol] + Phosphate [cytosol] + H+ [cytosol] + 2 K+ [cytosol] + 3 Na+ [cytosol]

82. ubiquinol:O2 oxidoreductase, EC 1.10.3.10, 1.10.3.11
   O2 + 2 QH2 <=> 2 H2O + 2 Q  (cytosol)

83. palmitoyl-UDP-glucosyltransferase (monoglucosyl)
   UDP-glucose + 1,2-Diacyl-sn-glycerol dihexadecanoyl <=> UDP + Monoglucosyl-1,2 dipalmitoylglycerol  (cytosol)

84. palmitoyl-UDP-glucosyltransferase (diglucosyl)
   UDP-glucose + Monoglucosyl-1,2 dipalmitoylglycerol <=> UDP + Diglucosyl-1,2 dipalmitoylglycerol  (cytosol)

85. alcohol dehydrogenase [NAD(P)+], EC 1.1.1.71
   Fenchyl alcohol + NADP <=> NADPH + H+ + Geranial  (cytosol)

86. Aldehyde Dehydrogenase [Nad(P)+], EC 1.2.1.5
   Geranial + H2O + NADP + 2 H+ <=> Decanoate + NADPH  (cytosol)

87. Peptidoglycan synthesis
   Undecaprenyl-diphospho-N-acetylmuramoyl-(N-acetylglucosamine)-L-alanyl-gamma-D-glutamyl-L-lysyl-D-alanyl-D-alanine + Undecaprenyl-diphospho-N-acetylmuramoyl--N-acetylglucosamine-L-ala-D-glu-meso-2-6-diaminopimeloyl-D-ala-D-ala + 4 ATP + H2O => generic peptidoglycan (mass) + Bactoprenyl diphosphate + 0.5 D-Alanine + 4 ADP + 4 Phosphate  (cytosol)

88. DNA replication
   dATP + 0.5 dCTP + TTP + 0.5 dGTP + 4 ATP + H2O => DNA replication + 4 ADP + 4 Phosphate + PPi  (cytosol)

89. myristoyl-UDP-glucosyltransferase (monoglucosyl)
   UDP-glucose + 1,2-Diacyl-sn-glycerol ditetradecanoyl <=> UDP + Monoglucosyl-1,2 dimyristoylglycerol  (cytosol)

90. myristoyl-UDP-glucosyltransferase (diglucosyl)
   UDP-glucose + Monoglucosyl-1,2 dimyristoylglycerol <=> UDP + Diglucosyl-1,2 dimyristoylglycerol  (cytosol)

91. Nitrite:(acceptor) oxidoreductase, EC 1.7.99.4
   H2O + Nitrite + 2 Cytochrome c3+ <=> Nitrate + 3 H+ + 2 Cytochrome c2+  (cytosol)
   Genes: oai:OLEAN_C30640 or csz:CSSP291_07365

92. Cytochrome C Oxidase, EC 1.7.2.1, 1.9.3.1
   O2 + 4 H+ + 4 Cytochrome c2+ <=> 2 H2O + 4 Cytochrome c3+  (cytosol)
   Genes: hhy:Halhy_4875 or pmeg:FNZ07_15310

93. cardiolipin hydrolase (periplasm, n-C18:0)
   cardiolipin tetraoctadecanoyl + H2O <=> 1,2-dioctadecanoyl-sn-glycerol 3-phosphate + Phosphatidylglycerol dioctadecanoyl  (cytosol)

94. cardiolipin synthase (periplasmic, n-C18:0)
   2 Phosphatidylglycerol dioctadecanoyl <=> Glycerol + cardiolipin tetraoctadecanoyl  (cytosol)

Genes: lba:Lebu_0545, mct:MCR_0073, rbs:RHODOSMS8_02759, sno:Snov_3279, nja:NSJP_1464, pla:Plav_3064, deu:DBW_0097, mct:MCR_1677, mcat:MC25239_00288, mct:MCR_0791, dku:Desku_3483, pcr:Pcryo_0212, sphn:BV902_07315, pant:PSNIH1_03975, yel:LC20_04806, pfla:Pflav_073950, mct:MCR_1839, awu:BEN71_17525, fph:Fphi_1863, rrd:RradSPS_1358, mbl:AAX09_03700, mcs:DR90_463, rub:GBA63_11955, mct:MCR_1547, mcat:MC25239_01480, psf:PSE_3210, mcs:DR90_630, dat:HRM2_16600, mcun:NCTC10297_01440, esj:SJ05684_b55300, mcat:MC25239_01453, mbl:AAX09_09315, tpz:Tph_c09560, mct:MCR_0454, atm:ANT_22050, emi:Emin_1130, mcun:NCTC10297_00018, mcs:DR90_778, rpc:RPC_0660, mct:MCR_1111, same:SAMCFNEI73_Ch0038, sgn:SGRA_0649, dal:Dalk_2742, mcat:MC25239_00333, kst:KSMBR1_2007, bme:BMEI1779, hyf:DTO96_101282, mcun:NCTC10297_00035, nao:Y958_01255, mboi:DQF64_00725, fer:FNB15_15710, gba:J421_2715, rpod:E0E05_07375, lagg:B0E33_10030, mct:MCR_1424, mct:MCR_1612, moi:MOVS_01800, vbs:EGM51_15505, mct:MCR_1807, syl:AWQ21_05135, mct:MCR_1078, oai:OLEAN_C30640, csz:CSSP291_07365, rhj:HZY79_12550, mct:MCR_1033, hhy:Halhy_4875, pmeg:FNZ07_15310, lje:BUE77_07795, lje:BUE77_07800, mct:MCR_0840, gem:GM21_2851, mct:MCR_0892, mcun:NCTC10297_01352, nms:NMBM01240355_1028, mct:MCR_0407, mcs:DR90_1005, mct:MCR_1746, mcun:NCTC10297_01795